Pathway: Nitrotoluene degradation - Acinetobacter baumannii ATCC 17978
KEGG pathway acb00633
Organism: Acinetobacter baumannii ATCC 17978 (Prokaryotes > Bacteria > other Gammaproteobacteria > Acinetobacter)
Genes are placed on KEGG's reference pathway by orthology. The organism may not use every step.
Class: Metabolism > Xenobiotics biodegradation and metabolism

## Reactions
- Trinitrotoluene => 4-Hydroxylamino-2,6-dinitrotoluene. Trinitrotoluene + 2 NADPH + 2 H+ <=> 4-Hydroxylamino-2,6-dinitrotoluene + 2 NADP+ + H2O (R08014, EC 1.-.-.-). Catalysed by nitroreductase / dihydropteridine reductase: A1S_2111.
- Trinitrotoluene => 4-Hydroxylamino-2,6-dinitrotoluene. Trinitrotoluene + 2 NADH + 2 H+ <=> 4-Hydroxylamino-2,6-dinitrotoluene + 2 NAD+ + H2O (R08017, EC 1.-.-.-). Catalysed by nitroreductase / dihydropteridine reductase: A1S_2111.
- Trinitrotoluene => 2-Hydroxylamino-4,6-dinitrotoluene. Trinitrotoluene + 2 NADH + 2 H+ <=> 2-Hydroxylamino-4,6-dinitrotoluene + 2 NAD+ + H2O (R08042, EC 1.-.-.-). Catalysed by nitroreductase / dihydropteridine reductase: A1S_2111.
